Fructose and mannose metabolism in Helicobacter pylori UM037
Subsystem of 1321939.6 (emmamglass/PATHGENN), a genome-scale metabolic model of Helicobacter pylori UM037. It holds 7 reactions and 7 genes.
The model file names no subsystems; reactions are grouped by the subsystem or pathway that their identifiers have in BiGG, VMH, KEGG or MetaCyc, so a group may be only a fragment of its pathway.
Identifiers like hpyi:K750_07660 are KEGG genes, often of other species, which seem to stand in for this genome's matching genes.

1. D-Fructose 1-phosphate D-glyceraldehyde-3-phosphate-lyase (rxn38459_c), EC 4.1.2.13
   D-fructose-1-phosphate ⇌ D-Glyceraldehyde + Glycerone-phosphate  (cytosol)
   Genes: hpyi:K750_07660

2. L-Fuculose-1-Phosphate Lactaldehyde-Lyase (rxn31851_c), EC 4.1.2.17
   L-Fuculose1-phosphate ⇌ L-Lactaldehyde + Glycerone-phosphate  (cytosol)
   Genes: hpy:HP0112

3. Mannose-1-Phosphate Guanylyltransferase (rxn33633_c), EC 2.7.7.13
   D-Mannose1-phosphate + GTP → GDP-mannose + PPi  (cytosol)
   Genes: hpyi:K750_09135

4. GDP-D-mannose 4,6-dehydratase (rxn38114_c), EC 4.2.1.47
   GDP-mannose → GDP-4-dehydro-D-rhamnose + H2O  (cytosol)
   Genes: hpyi:K750_09140

5. GDP-L-fucose synthase (rxn32399_c), EC 1.1.1.271
   NADPH + H+ + GDP-4-dehydro-D-rhamnose ⇌ GDP-L-fucose + NADP  (cytosol)
   Genes: hpyi:K750_09145

6. D-Mannose 6-phosphate 1,6-phosphomutase (rxn32754_c), EC 5.4.2.8
   D-Mannose1-phosphate ⇌ D-mannose-6-phosphate  (cytosol)
   Genes: hpyi:K750_02065

7. D-Allose-6-Phosphate Aldose-Ketose-Isomerase (rxn08113_c), EC 5.3.1.-
   D-Allose 6-phosphate ⇌ Allulose 6-phosphate  (cytosol)
   Genes: hpyi:K750_05150

Genes: hpyi:K750_07660, hpyi:K750_09135, hpyi:K750_09140, hpyi:K750_09145, hpyi:K750_02065, hpyi:K750_05150, hpy:HP0112